Transport, extracellular in Streptococcus agalactiae MRI Z1 219 (part 3 of 3)
Subsystem of AGORA2 Streptococcus agalactiae MRI Z1 219, a genome-scale metabolic model of Streptococcus agalactiae MRI Z1 219, version 2.01. It holds 466 reactions and 131 genes.

reaction | equation | compartment | EC | gene rule | PMID
NVERPte: beta-glucuronidase reaction product export Norverapamil | Norverapamil [cytosol] → Norverapamil [extracellular space] | several | - | - | -
N_OH_PHTN_GLCt2: Glucuronate transport in via proton symport N-Hydroxylated Phenacetin Glucuronide | N-Hydroxylated Phenacetin Glucuronide [extracellular space] + H+ [extracellular space] → N-Hydroxylated Phenacetin Glucuronide [cytosol] + H+ [cytosol] | several | - | - | -
N_OH_PHTNte: beta-glucuronidase reaction product export N-Hydroxylated Phenacetin | N-Hydroxylated Phenacetin [cytosol] → N-Hydroxylated Phenacetin [extracellular space] | several | - | - | -
O2t5i: O2 transport in via diffusion | O2 [extracellular space] → O2 [cytosol] | several | - | - | -
ODSM_EGLTMN_GLCt2: Glucuronate transport in via proton symport O-Desmethylepigalantamine Glucuronide | H+ [extracellular space] + O-Desmethylepigalantamine Glucuronide [extracellular space] → H+ [cytosol] + O-Desmethylepigalantamine Glucuronide [cytosol] | several | - | - | -
ODSM_EGLTMNte: beta-glucuronidase reaction product export O-Desmethylepigalantamine | O-Desmethylepigalantamine [cytosol] → O-Desmethylepigalantamine [extracellular space] | several | - | - | -
ODSM_GLTMN_GLCt2: Glucuronate transport in via proton symport O-Desmethylgalantamine Glucuronide | H+ [extracellular space] + O-Desmethylgalantamine Glucuronide [extracellular space] → H+ [cytosol] + O-Desmethylgalantamine Glucuronide [cytosol] | several | - | - | -
ODSM_GLTMNte: beta-glucuronidase reaction product export O-Desmethylgalantamine | O-Desmethylgalantamine [cytosol] → O-Desmethylgalantamine [extracellular space] | several | - | - | -
OH_ETR_GLCt2: Glucuronate transport in via proton symport Etravarine Monohydroxylated Glucuronide (M7) | H+ [extracellular space] + Etravarine Monohydroxylated Glucuronide (M7) [extracellular space] → H+ [cytosol] + Etravarine Monohydroxylated Glucuronide (M7) [cytosol] | several | - | - | -
OH_ETRte: beta-glucuronidase reaction product export Etravarine Monohydroxylated (M1  M2  M3) | Etravarine Monohydroxylated (M1, M2, M3) [cytosol] → Etravarine Monohydroxylated (M1, M2, M3) [extracellular space] | several | - | - | -
OH_PBL_GLCt2: Glucuronate transport in via proton symport Phenobarbital O-Glucuronide | H+ [extracellular space] + Phenobarbital O-Glucuronide [extracellular space] → H+ [cytosol] + Phenobarbital O-Glucuronide [cytosol] | several | - | - | -
OH_PBLte: beta-glucuronidase reaction product export P-Hydroxyphenobarbital | P-Hydroxyphenobarbital [cytosol] → P-Hydroxyphenobarbital [extracellular space] | several | - | - | -
PHEt2r: L-phenylalanine reversible transport via proton symport | H+ [extracellular space] + L-phenylalanine [extracellular space] ⇌ H+ [cytosol] + L-phenylalanine [cytosol] | several | - | - | -
PHPPA_GLCt2: Glucuronate transport in via proton symport 3-(3-Hydroxyphenyl)Propionate Glucuronide | H+ [extracellular space] + 3-(3-Hydroxyphenyl)Propionate Glucuronide [extracellular space] → H+ [cytosol] + 3-(3-Hydroxyphenyl)Propionate Glucuronide [cytosol] | several | - | - | -
PHPPAte: beta-glucuronidase reaction product export 3-(3-hydroxyphenyl)propionate | p-hydroxyphenylpropionic acid [cytosol] → p-hydroxyphenylpropionic acid [extracellular space] | several | - | - | -
PHTN_GLCt2: Glucuronate transport in via proton symport Phenacetin Glucuronide | H+ [extracellular space] + Phenacetin Glucuronide [extracellular space] → H+ [cytosol] + Phenacetin Glucuronide [cytosol] | several | - | - | -
PIabc: phosphate transport via ABC system | ATP [cytosol] + H2O [cytosol] + phosphate [extracellular space] → ADP [cytosol] + H+ [cytosol] + 2 phosphate [cytosol] | several | 3.6.3.27 | (SAG0167_RS114745 or SAG0167_RS117690) and (SAG0167_RS114740 or SAG0167_RS117695) and (SAG0167_RS117705 or SAG0167_RS114730 or SAG0167_RS117710) and (SAG0167_RS117700 or SAG0167_RS114735) | -
PNTOabc: Pantothenate transport via ECF transporter | ATP [cytosol] + H2O [cytosol] + (R)-Pantothenate [extracellular space] → ADP [cytosol] + H+ [cytosol] + phosphate [cytosol] + (R)-Pantothenate [cytosol] | several | - | - | -
PROB_GLCt2: Glucuronate transport in via proton symport Probenecid Acyl Beta-D-Glucuronide | H+ [extracellular space] + Probenecid Acyl Beta-D-Glucuronide [extracellular space] → H+ [cytosol] + Probenecid Acyl Beta-D-Glucuronide [cytosol] | several | - | - | -
PROBte: beta-glucuronidase reaction product export Probenecid | Probenecid [cytosol] → Probenecid [extracellular space] | several | - | - | -
PRONT_GLCt2: Glucuronate transport in via proton symport Prontosil Glucuronide | H+ [extracellular space] + Prontosil Glucuronide [extracellular space] → H+ [cytosol] + Prontosil Glucuronide [cytosol] | several | - | - | -
PRONTte: beta-glucuronidase reaction product export Prontosil | Prontosil [cytosol] → Prontosil [extracellular space] | several | - | - | -
PROPL_GLCt2: Glucuronate transport in via proton symport Propranolol Glucuronide | H+ [extracellular space] + Propranolol Glucuronide [extracellular space] → H+ [cytosol] + Propranolol Glucuronide [cytosol] | several | - | - | -
PROPLte: beta-glucuronidase reaction product export Propranolol | Propranolol [cytosol] → Propranolol [extracellular space] | several | - | - | -
PROabc: L-proline transport via ABC system | ATP [cytosol] + H2O [cytosol] + L-proline [extracellular space] → ADP [cytosol] + H+ [cytosol] + phosphate [cytosol] + L-proline [cytosol] | several | - | SAG0167_RS119525 or SAG0167_RS0110795 | -
PRX_MII_GLCt2: Glucuronate transport in via proton symport Paroxetine Mii Glucuronide | H+ [extracellular space] + Paroxetine Mii Glucuronide [extracellular space] → H+ [cytosol] + Paroxetine Mii Glucuronide [cytosol] | several | - | - | -
PRX_MIIte: beta-glucuronidase reaction product export Paroxetine Mii | Paroxetine Mii [cytosol] → Paroxetine Mii [extracellular space] | several | - | - | -
PRX_MI_GLCt2: Glucuronate transport in via proton symport Paroxetine Mi Glucuronide | H+ [extracellular space] + Paroxetine Mi Glucuronide [extracellular space] → H+ [cytosol] + Paroxetine Mi Glucuronide [cytosol] | several | - | - | -
PRX_MIte: beta-glucuronidase reaction product export Paroxetine Mi | Paroxetine Mi [cytosol] → Paroxetine Mi [extracellular space] | several | - | - | -
PTRCabc: Putrescine-ABC transport | ATP [cytosol] + H2O [cytosol] + Putrescine [extracellular space] → ADP [cytosol] + H+ [cytosol] + phosphate [cytosol] + Putrescine [cytosol] | several | 3.6.3.31 | SAG0167_RS117155 and SAG0167_RS117145 and SAG0167_RS117150 and unknown genes and SAG0167_RS117160 and unknown gene | -
PTVSTGLUCt2: Glucuronate transport in via proton symport pitavastatin-glucuronide | H+ [extracellular space] + pitavastatin-glucuronide [extracellular space] → H+ [cytosol] + pitavastatin-glucuronide [cytosol] | several | - | - | -
PTVSTte: beta-glucuronidase reaction product export pitavastatin | pitavastatin [cytosol] → pitavastatin [extracellular space] | several | - | - | -
PVSGLUCt2: Glucuronate transport in via proton symport pravastatin glucuronide | H+ [extracellular space] + pravastatin glucuronide [extracellular space] → H+ [cytosol] + pravastatin glucuronide [cytosol] | several | - | - | -
PVSte: beta-glucuronidase reaction product export pravastatin | pravastatin [cytosol] → pravastatin [extracellular space] | several | - | - | -
Q8abc: Ubiquinone-8 uptake via ABC transporter | ATP [cytosol] + H2O [cytosol] + Ubiquinone-8 [extracellular space] → ADP [cytosol] + H+ [cytosol] + phosphate [cytosol] + Ubiquinone-8 [cytosol] | several | - | - | -
R406_GLCt2: Glucuronate transport in via proton symport Lactam N-Glucuronide Of R406 | H+ [extracellular space] + Lactam N-Glucuronide Of R406 [extracellular space] → H+ [cytosol] + Lactam N-Glucuronide Of R406 [cytosol] | several | - | - | -
R406te: beta-glucuronidase reaction product export R406 | R406 [cytosol] → R406 [extracellular space] | several | - | - | -
R529_GLCt2: Glucuronate transport in via proton symport Glucuronide R529 | H+ [extracellular space] + Glucuronide R529 [extracellular space] → H+ [cytosol] + Glucuronide R529 [cytosol] | several | - | - | -
R529te: beta-glucuronidase reaction product export R529 | R529 [cytosol] → R529 [extracellular space] | several | - | - | -
REGFNBte: beta-glucuronidase reaction product export regorafenib | Regorafenib [cytosol] → Regorafenib [extracellular space] | several | - | - | -
REP_GLCt2: Glucuronate transport in via proton symport Repaglinide Acyl-Beta-D-Glucuronide | H+ [extracellular space] + Repaglinide Acyl-Beta-D-Glucuronide [extracellular space] → H+ [cytosol] + Repaglinide Acyl-Beta-D-Glucuronide [cytosol] | several | - | - | -
REPte: beta-glucuronidase reaction product export Repaglinide | Repaglinide [cytosol] → Repaglinide [extracellular space] | several | - | - | -
RIBFLVt2r: riboflavin transport in via proton symport reversible | H+ [extracellular space] + Riboflavin [extracellular space] ⇌ H+ [cytosol] + Riboflavin [cytosol] | several | - | SAG0167_RS111585 | -
RPN_104557_CB_GLCt2: Glucuronate transport in via proton symport SKF 104557 Carbamyl Glucuronide | H+ [extracellular space] + SKF 104557 Carbamyl Glucuronide [extracellular space] → H+ [cytosol] + SKF 104557 Carbamyl Glucuronide [cytosol] | several | - | - | -
RPN_104557te: beta-glucuronidase reaction product export SKF 104557  (N-Despropyl Ropinirole) | SKF 104557 (N-Despropyl Ropinirole) [cytosol] → SKF 104557 (N-Despropyl Ropinirole) [extracellular space] | several | - | - | -
RPN_96990_GLCt2: Glucuronate transport in via proton symport SKF 96990 Glucuronide | H+ [extracellular space] + SKF 96990 Glucuronide [extracellular space] → H+ [cytosol] + SKF 96990 Glucuronide [cytosol] | several | - | - | -
RPN_96990te: beta-glucuronidase reaction product export SKF 96990 | SKF 96990 [cytosol] → SKF 96990 [extracellular space] | several | - | - | -
RPN_OH_GLCt2: Glucuronate transport in via proton symport SKF 89124 Glucuronide | H+ [extracellular space] + SKF 89124 Glucuronide [extracellular space] → H+ [cytosol] + SKF 89124 Glucuronide [cytosol] | several | - | - | -
RPN_OHte: beta-glucuronidase reaction product export Hydroxy Ropinirole | Hydroxy Ropinirole [cytosol] → Hydroxy Ropinirole [extracellular space] | several | - | - | -
RSVGLUCt2: Glucuronate transport in via proton symport rosuvastatin-glucuronide | H+ [extracellular space] + rosuvastatin-glucuronide [extracellular space] → H+ [cytosol] + rosuvastatin-glucuronide [cytosol] | several | - | - | -
RSVte: beta-glucuronidase reaction product export rosuvastatin | rosuvastatin [cytosol] → rosuvastatin [extracellular space] | several | - | - | -
R_6OH_WARF_GLCt2: Glucuronate transport in via proton symport R-6-Hydroxywarfarin Glucuronate | R-6-Hydroxywarfarin Glucuronate [extracellular space] + H+ [extracellular space] → R-6-Hydroxywarfarin Glucuronate [cytosol] + H+ [cytosol] | several | - | - | -
R_6OH_WARFte: beta-glucuronidase reaction product export R-6-Hydroxywarfarin | R-6-Hydroxywarfarin [cytosol] → R-6-Hydroxywarfarin [extracellular space] | several | - | - | -
R_7OH_WARF_GLCt2: Glucuronate transport in via proton symport R-7-Hydroxy Warfarin Glucuronate | R-7-Hydroxy Warfarin Glucuronate [extracellular space] + H+ [extracellular space] → R-7-Hydroxy Warfarin Glucuronate [cytosol] + H+ [cytosol] | several | - | - | -
R_7OH_WARFte: beta-glucuronidase reaction product export R-7-Hydroxywarfarin | R-7-Hydroxywarfarin [cytosol] → R-7-Hydroxywarfarin [extracellular space] | several | - | - | -
R_8OH_WARF_GLCt2: Glucuronate transport in via proton symport R-8-Hydroxywarfarin Glucuronate | R-8-Hydroxywarfarin Glucuronate [extracellular space] + H+ [extracellular space] → R-8-Hydroxywarfarin Glucuronate [cytosol] + H+ [cytosol] | several | - | - | -
R_8OH_WARFte: beta-glucuronidase reaction product export R-8-Hydroxywarfarin | R-8-Hydroxywarfarin [cytosol] → R-8-Hydroxywarfarin [extracellular space] | several | - | - | -
SALCpts: salicin transport via PEP:Pyr PTS | Phosphoenolpyruvate [cytosol] + Salicin [extracellular space] → Pyruvate [cytosol] + Salicin 6-phosphate [cytosol] | several | - | SAG0167_RS118725 and (SAG0167_RS116545 or SAG0167_RS118580) and (SAG0167_RS118580 or SAG0167_RS116545) and unknown gene and (SAG0167_RS116545 or SAG0167_RS118580) | -
SBTpts: D sorbitol transport via PEPPyr PTS | Phosphoenolpyruvate [cytosol] + D-glucitol [extracellular space] → Pyruvate [cytosol] + D-Sorbitol 6-phosphate [cytosol] | several | - | SAG0167_RS118725 and unknown genes | -
SB_611855te: beta-glucuronidase reaction product export Sb-611855 (Intermediate Of M3) | Sb-611855 (Intermediate Of M3) [cytosol] → Sb-611855 (Intermediate Of M3) [extracellular space] | several | - | - | -
SB_Yte: beta-glucuronidase reaction product export Sb_Y (Intermediate Of M4) | Sb_Y (Intermediate Of M4) [cytosol] → Sb_Y (Intermediate Of M4) [extracellular space] | several | - | - | -
SCH_488128t2: Glucuronate transport in via proton symport SCH 488128 | H+ [extracellular space] + SCH 488128 [extracellular space] → H+ [cytosol] + SCH 488128 [cytosol] | several | - | - | -
SCH_57871_GLCt2: Glucuronate transport in via proton symport SCH 57871 Glucuronide | H+ [extracellular space] + SCH 57871 Glucuronide [extracellular space] → H+ [cytosol] + SCH 57871 Glucuronide [cytosol] | several | - | - | -
SCH_57871te: beta-glucuronidase reaction product export SCH 57871 | SCH 57871 [cytosol] → SCH 57871 [extracellular space] | several | - | - | -
SERt2r: L-serine reversible transport via proton symport | H+ [extracellular space] + L-serine [extracellular space] ⇌ H+ [cytosol] + L-serine [cytosol] | several | - | - | -
SFND_1689_GLCt2: Glucuronate transport in via proton symport Nw 1689 Acyl Glucuronide | H+ [extracellular space] + Nw 1689 Acyl Glucuronide [extracellular space] → H+ [cytosol] + Nw 1689 Acyl Glucuronide [cytosol] | several | - | - | -
SFND_1689te: beta-glucuronidase reaction product export Nw 1689 (N-Dealkylated Safinamide) | Nw 1689 (N-Dealkylated Safinamide) [cytosol] → Nw 1689 (N-Dealkylated Safinamide) [extracellular space] | several | - | - | -
SFTZ_GLCt2: Glucuronate transport in via proton symport Sulfathiazole Glucuronide | H+ [extracellular space] + Sulfathiazole Glucuronide [extracellular space] → H+ [cytosol] + Sulfathiazole Glucuronide [cytosol] | several | - | - | -
SFTZte: beta-glucuronidase reaction product export Sulfathiazole | Sulfathiazole [cytosol] → Sulfathiazole [extracellular space] | several | - | - | -
SIMVGLUCt2: Glucuronate transport in via proton symport simvastatin-acyl-glucuronide | H+ [extracellular space] + simvastatin-acyl-glucuronide [extracellular space] → H+ [cytosol] + simvastatin-acyl-glucuronide [cytosol] | several | - | - | -
SMAP_GLCt2: Glucuronate transport in via proton symport 2-Sulfamoylacetylphenol Glucuronide | H+ [extracellular space] + 2-Sulfamoylacetylphenol Glucuronide [extracellular space] → H+ [cytosol] + 2-Sulfamoylacetylphenol Glucuronide [cytosol] | several | - | - | -
SMAPte: beta-glucuronidase reaction product export 2-Sulfamoylacetylphenol | 2-Sulfamoylacetylphenol [cytosol] → 2-Sulfamoylacetylphenol [extracellular space] | several | - | - | -
SMVACIDte: beta-glucuronidase reaction product export simvastatin dihydroxy acid form | simvastatin dihydroxy acid form [cytosol] → simvastatin dihydroxy acid form [extracellular space] | several | - | - | -
SN38Gt2: Glucuronate transport in via proton symport SN38 glucuronide | H+ [extracellular space] + SN38 glucuronide [extracellular space] → H+ [cytosol] + SN38 glucuronide [cytosol] | several | - | - | -
SN38te: beta-glucuronidase reaction product export SN-38 (active metabolite of irinotecan) | SN-38 [cytosol] → SN-38 [extracellular space] | several | - | - | -
SO4t2: sulfate transport in via proton symport | H+ [extracellular space] + sulfate [extracellular space] ⇌ H+ [cytosol] + sulfate [cytosol] | several | - | - | -
SPMDabc: spermidine transport via ABC system | ATP [cytosol] + H2O [cytosol] + Spermidine [extracellular space] → ADP [cytosol] + H+ [cytosol] + phosphate [cytosol] + Spermidine [cytosol] | several | 3.6.3.31 | SAG0167_RS117155 and SAG0167_RS117145 and SAG0167_RS117150 and unknown genes and SAG0167_RS117160 and unknown gene | -
SPZ_GLCt2: Glucuronate transport in via proton symport Sulfinpyrazone Glucuronide | H+ [extracellular space] + Sulfinpyrazone Glucuronide [extracellular space] → H+ [cytosol] + Sulfinpyrazone Glucuronide [cytosol] | several | - | - | -
SPZ_SFN_GLCt2: Glucuronate transport in via proton symport Sulfinpyrazone Sulfone Glucuronide | H+ [extracellular space] + Sulfinpyrazone Sulfone Glucuronide [extracellular space] → H+ [cytosol] + Sulfinpyrazone Sulfone Glucuronide [cytosol] | several | - | - | -
SPZ_SFNte: beta-glucuronidase reaction product export Sulfinpyrazone Sulfone | Sulfinpyrazone Sulfone [cytosol] → Sulfinpyrazone Sulfone [extracellular space] | several | - | - | -
SPZte: beta-glucuronidase reaction product export Sulfinpyrazone | Sulfinpyrazone [cytosol] → Sulfinpyrazone [extracellular space] | several | - | - | -
STG_M3t2: Glucuronate transport in via proton symport Sitagliptin M3 (Ether Glucuronide Conjugate Of A Hydroxylated Derivative) | H+ [extracellular space] + Sitagliptin M3 (Ether Glucuronide Conjugate Of A Hydroxylated Derivative) [extracellular space] → H+ [cytosol] + Sitagliptin M3 (Ether Glucuronide Conjugate Of A Hydroxylated Derivative) [cytosol] | several | - | - | -
STG_M4t2: Glucuronate transport in via proton symport Sitagliptin M4 (N-Carbomyl Glucuronide Conjugate) | H+ [extracellular space] + Sitagliptin M4 (N-Carbomyl Glucuronide Conjugate) [extracellular space] → H+ [cytosol] + Sitagliptin M4 (N-Carbomyl Glucuronide Conjugate) [cytosol] | several | - | - | -
STGte: beta-glucuronidase reaction product export Sitagliptin | Sitagliptin [cytosol] → Sitagliptin [extracellular space] | several | - | - | -
SUCCt: Succinate transport via diffusion | Succinate [cytosol] ⇌ Succinate [extracellular space] | several | - | - | -
SUCpts: sucrose transport via PEP:Pyr PTS | Phosphoenolpyruvate [cytosol] + Sucrose [extracellular space] → Pyruvate [cytosol] + Sucrose 6-phosphate [cytosol] | several | 2.7.1.69 | SAG0167_RS113655 and unknown gene and SAG0167_RS113655 and SAG0167_RS118725 | -
S_4OH_WARF_GLCt2: Glucuronate transport in via proton symport S-4-Hydroxywarfarin Glucuronate | S-4-Hydroxywarfarin Glucuronate [extracellular space] + H+ [extracellular space] → S-4-Hydroxywarfarin Glucuronate [cytosol] + H+ [cytosol] | several | - | - | -
S_4OH_WARFte: beta-glucuronidase reaction product export S-4-Hydroxywarfarin | S-4-Hydroxywarfarin [cytosol] → S-4-Hydroxywarfarin [extracellular space] | several | - | - | -
S_6OH_WARF_GLCt2: Glucuronate transport in via proton symport S-6-Hydroxywarfarin Glucuronate | S-6-Hydroxywarfarin Glucuronate [extracellular space] + H+ [extracellular space] → S-6-Hydroxywarfarin Glucuronate [cytosol] + H+ [cytosol] | several | - | - | -
S_6OH_WARFte: beta-glucuronidase reaction product export S-6-Hydroxywarfarin | S-6-Hydroxywarfarin [cytosol] → S-6-Hydroxywarfarin [extracellular space] | several | - | - | -
TATt2: Glucuronate transport in via proton symport N-(2-Methyl-3-Chlorophenyl)-Anthranilic Acid | H+ [extracellular space] + N-(2-Methyl-3-Chlorophenyl)-Anthranilic Acid [extracellular space] → H+ [cytosol] + N-(2-Methyl-3-Chlorophenyl)-Anthranilic Acid [cytosol] | several | - | - | -
TGZ_GLCt2: Glucuronate transport in via proton symport Troglitazone Glucuronide | H+ [extracellular space] + Troglitazone Glucuronide [extracellular space] → H+ [cytosol] + Troglitazone Glucuronide [cytosol] | several | - | - | -
TGZte: beta-glucuronidase reaction product export Troglitazone | Troglitazone [cytosol] → Troglitazone [extracellular space] | several | - | - | -
THMabc: thiamine transport via ABC system | ATP [cytosol] + H2O [cytosol] + Thiamin [extracellular space] → ADP [cytosol] + H+ [cytosol] + phosphate [cytosol] + Thiamin [cytosol] | several | - | 1154882.3.500.peg | -
THRt2r: L-threonine reversible transport via proton symport | H+ [extracellular space] + L-threonine [extracellular space] ⇌ H+ [cytosol] + L-threonine [cytosol] | several | - | - | -
THSACMPte: beta-glucuronidase reaction product export thiomethyl-sulphoxide-conjugate-acetaminophen | thiomethyl-sulphoxide-conjugate-acetaminophen [cytosol] → thiomethyl-sulphoxide-conjugate-acetaminophen [extracellular space] | several | - | - | -
TLF_A_1Ate: beta-glucuronidase reaction product export Tolfenamic Acid 1A | Tolfenamic Acid 1A [cytosol] → Tolfenamic Acid 1A [extracellular space] | several | - | - | -
TLF_A_1Bte: beta-glucuronidase reaction product export Tolfenamic Acid 1B | Tolfenamic Acid 1B [cytosol] → Tolfenamic Acid 1B [extracellular space] | several | - | - | -
TLF_A_1Xte: beta-glucuronidase reaction product export Tolfenamic Acid 1X | Tolfenamic Acid 1X [cytosol] → Tolfenamic Acid 1X [extracellular space] | several | - | - | -
TLF_A_2Ate: beta-glucuronidase reaction product export Tolfenamic Acid 2A | Tolfenamic Acid 2A [cytosol] → Tolfenamic Acid 2A [extracellular space] | several | - | - | -
TLF_A_2te: beta-glucuronidase reaction product export Tolfenamic Acid 2 | Tolfenamic Acid 2 [cytosol] → Tolfenamic Acid 2 [extracellular space] | several | - | - | -
TLF_A_3te: beta-glucuronidase reaction product export Tolfenamic Acid 3 | Tolfenamic Acid 3 [cytosol] → Tolfenamic Acid 3 [extracellular space] | several | - | - | -
TLF_A_4te: beta-glucuronidase reaction product export Tolfenamic Acid 4 | Tolfenamic Acid 4 [cytosol] → Tolfenamic Acid 4 [extracellular space] | several | - | - | -
TLF_A_M1t2: Glucuronate transport in via proton symport N-(2-Hydroxymethyl-3-Chlorophenyl)-Anthranilic Acid | H+ [extracellular space] + N-(2-Hydroxymethyl-3-Chlorophenyl)-Anthranilic Acid [extracellular space] → H+ [cytosol] + N-(2-Hydroxymethyl-3-Chlorophenyl)-Anthranilic Acid [cytosol] | several | - | - | -
TLF_A_M2t2: Glucuronate transport in via proton symport N-(2-Hydroxymethyl-3-Chloro-4-Hydroxyphenyl)-Anthranilic Acid | H+ [extracellular space] + N-(2-Hydroxymethyl-3-Chloro-4-Hydroxyphenyl)-Anthranilic Acid [extracellular space] → H+ [cytosol] + N-(2-Hydroxymethyl-3-Chloro-4-Hydroxyphenyl)-Anthranilic Acid [cytosol] | several | - | - | -
TLF_A_M3t2: Glucuronate transport in via proton symport N-(2-Formyl-3-Chlorophenyl) Anthranilic Acid | H+ [extracellular space] + N-(2-Formyl-3-Chlorophenyl) Anthranilic Acid [extracellular space] → H+ [cytosol] + N-(2-Formyl-3-Chlorophenyl) Anthranilic Acid [cytosol] | several | - | - | -
TLF_A_M4At2: Glucuronate transport in via proton symport Tolfenamic Acid M4A | H+ [extracellular space] + Tolfenamic Acid M4A [extracellular space] → H+ [cytosol] + Tolfenamic Acid M4A [cytosol] | several | - | - | -
TLF_A_M4t2: Glucuronate transport in via proton symport N-(2-Methyl-3- Chloro-4-Hydroxyphenyl)-Anthranilic Acid | H+ [extracellular space] + N-(2-Methyl-3- Chloro-4-Hydroxyphenyl)-Anthranilic Acid [extracellular space] → H+ [cytosol] + N-(2-Methyl-3- Chloro-4-Hydroxyphenyl)-Anthranilic Acid [cytosol] | several | - | - | -
TLF_A_M5At2: Glucuronate transport in via proton symport Tolfenamic Acid M5A | H+ [extracellular space] + Tolfenamic Acid M5A [extracellular space] → H+ [cytosol] + Tolfenamic Acid M5A [cytosol] | several | - | - | -
TLF_A_M5Bt2: Glucuronate transport in via proton symport Tolfenamic Acid M5B | H+ [extracellular space] + Tolfenamic Acid M5B [extracellular space] → H+ [cytosol] + Tolfenamic Acid M5B [cytosol] | several | - | - | -
TLF_A_M6t2: Glucuronate transport in via proton symport N-(2-Carboxy-3-Chlorophenyl)-Anthranilic Acid | H+ [extracellular space] + N-(2-Carboxy-3-Chlorophenyl)-Anthranilic Acid [extracellular space] → H+ [cytosol] + N-(2-Carboxy-3-Chlorophenyl)-Anthranilic Acid [cytosol] | several | - | - | -
TLF_A_M9t2: Glucuronate transport in via proton symport N-(2-Methyl-3-Chloro-4-Metoxyphenyl)-Anthranilic Acid | H+ [extracellular space] + N-(2-Methyl-3-Chloro-4-Metoxyphenyl)-Anthranilic Acid [extracellular space] → H+ [cytosol] + N-(2-Methyl-3-Chloro-4-Metoxyphenyl)-Anthranilic Acid [cytosol] | several | - | - | -
TLF_Ate: beta-glucuronidase reaction product export Tolfenamic Acid | Tolfenamic Acid [cytosol] → Tolfenamic Acid [extracellular space] | several | - | - | -
TLMS_GLCt2: Glucuronate transport in via proton symport Telmisartan Glucuronide | H+ [extracellular space] + Telmisartan Glucuronide [extracellular space] → H+ [cytosol] + Telmisartan Glucuronide [cytosol] | several | - | - | -
TLMSte: beta-glucuronidase reaction product export Telmisartan | Telmisartan [cytosol] → Telmisartan [extracellular space] | several | - | - | -
TMACMPte: beta-glucuronidase reaction product export thiomethyl-conjugate-acetaminophen | thiomethyl-conjugate-acetaminophen [cytosol] → thiomethyl-conjugate-acetaminophen [extracellular space] | several | - | - | -
TOLCP_AC_GLCt2: Glucuronate transport in via proton symport Tolcapone N-Acetyl Amino Glucuronide | H+ [extracellular space] + Tolcapone N-Acetyl Amino Glucuronide [extracellular space] → H+ [cytosol] + Tolcapone N-Acetyl Amino Glucuronide [cytosol] | several | - | - | -
TOLCP_ACte: beta-glucuronidase reaction product export Tolcapone N-Acetyl Amino Metabolite | Tolcapone N-Acetyl Amino Metabolite [cytosol] → Tolcapone N-Acetyl Amino Metabolite [extracellular space] | several | - | - | -
TOLCP_AM_GLCt2: Glucuronate transport in via proton symport Tolcapone Amine Glucuronide | H+ [extracellular space] + Tolcapone Amine Glucuronide [extracellular space] → H+ [cytosol] + Tolcapone Amine Glucuronide [cytosol] | several | - | - | -
TOLCP_AMte: beta-glucuronidase reaction product export Tolcapone Amine Derivative | Tolcapone Amine Derivative [cytosol] → Tolcapone Amine Derivative [extracellular space] | several | - | - | -
TOLCP_GLCt2: Glucuronate transport in via proton symport Tolcapone 3-Beta-D-Glucuronide | H+ [extracellular space] + Tolcapone 3-Beta-D-Glucuronide [extracellular space] → H+ [cytosol] + Tolcapone 3-Beta-D-Glucuronide [cytosol] | several | - | - | -
TOLCPte: beta-glucuronidase reaction product export Tolcapone?è | Tolcapone [cytosol] → Tolcapone [extracellular space] | several | - | - | -
TPNOHte: beta-glucuronidase reaction product export Tempol Hydroxylamine | Tempol Hydroxylamine [cytosol] → Tempol Hydroxylamine [extracellular space] | several | - | - | -
TPNO_1GLC_4Gt2: Glucuronate transport in via proton symport Tempol 1-O-Glucuronide And 4-O-Glucoside | H+ [extracellular space] + Tempol 1-O-Glucuronide And 4-O-Glucoside [extracellular space] → H+ [cytosol] + Tempol 1-O-Glucuronide And 4-O-Glucoside [cytosol] | several | - | - | -
TPNO_4GLCt2: Glucuronate transport in via proton symport Tempol 4-O-Glucuronide | H+ [extracellular space] + Tempol 4-O-Glucuronide [extracellular space] → H+ [cytosol] + Tempol 4-O-Glucuronide [cytosol] | several | - | - | -
TPNO_4Gte: beta-glucuronidase reaction product export Tempol 4-O-Glucoside | Tempol 4-O-Glucoside [cytosol] → Tempol 4-O-Glucoside [extracellular space] | several | - | - | -
TREpts: trehalose transport via PEP:Pyr PTS | Phosphoenolpyruvate [cytosol] + Trehalose [extracellular space] → Pyruvate [cytosol] + alpha,alpha-Trehalose 6-phosphate [cytosol] | several | 2.7.1.69 | SAG0167_RS115240 and SAG0167_RS118725 and SAG0167_RS115240 and unknown gene | -
TRPt2r: L-tryptophan reversible transport via proton symport | H+ [extracellular space] + L-tryptophan [extracellular space] ⇌ H+ [cytosol] + L-tryptophan [cytosol] | several | - | - | -
TSACMGLUCt2: Glucuronate transport in via proton symport thiomethyl-sulphoxide-acetaminophen-glucuronide | H+ [extracellular space] + thiomethyl-sulphoxide-acetaminophen-glucuronide [extracellular space] → H+ [cytosol] + thiomethyl-sulphoxide-acetaminophen-glucuronide [cytosol] | several | - | - | -
TYRt2r: L-tyrosine reversible transport via proton symport | H+ [extracellular space] + L-tyrosine [extracellular space] ⇌ H+ [cytosol] + L-tyrosine [cytosol] | several | - | - | -
URAt2: uracil transport in via proton symport | H+ [extracellular space] + uracil [extracellular space] → H+ [cytosol] + uracil [cytosol] | several | - | SAG0167_RS120035 | -
VALabc: L-valine transport via ABC system | ATP [cytosol] + H2O [cytosol] + L-valine [extracellular space] → ADP [cytosol] + H+ [cytosol] + phosphate [cytosol] + L-valine [cytosol] | several | - | 1154882.3.1662_22.peg or 1154882.3.1663_23.peg or 1154882.3.1664_26.peg or 1154882.3.1665_25.peg or 1154882.3.1666_24.peg | -
VALt2r: L-valine reversible transport via proton symport | H+ [extracellular space] + L-valine [extracellular space] ⇌ H+ [cytosol] + L-valine [cytosol] | several | - | SAG0167_RS121100 or SAG0167_RS113400 | -
VALt4: L-Valine Transport in via Sodium Symport | Sodium [extracellular space] + L-valine [extracellular space] → Sodium [cytosol] + L-valine [cytosol] | several | - | 1154882.3.1611_27.peg | -
XANt2: xanthine transport in via proton symport | H+ [extracellular space] + Xanthine [extracellular space] → H+ [cytosol] + Xanthine [cytosol] | several | - | 1154882.3.802.peg | -
r2137: Major Facilitator(MFS) TCDB:2.A.1.14.6 | Chloride [extracellular space] ⇌ Chloride [cytosol] | several | - | SAG0167_RS115585 or SAG0167_RS120630 | -
t7ACZP: 7-Aminoclonazepam transport, reversible, hypothetical reaction | 7-Aminoclonazepam [extracellular space] ⇌ 7-Aminoclonazepam [cytosol] | several | - | - | -
tANZP: 7-Amino Nitrozepam transport, reversible, hypothetical reaction | 7-Amino Nitrozepam [extracellular space] ⇌ 7-Amino Nitrozepam [cytosol] | several | - | - | -
tCZP: Clonazepam transport, reversible, hypothetical reaction | Clonazepam [extracellular space] ⇌ Clonazepam [cytosol] | several | - | - | -
tDHNA: Transport of 1,4-Dihydroxy-2-naphthoate, hypothetical reaction | 1,4-Dihydroxy-2-naphthoate [extracellular space] ⇌ 1,4-Dihydroxy-2-naphthoate [cytosol] | several | - | - | -
tNCAP: Nitrosochloramphenicol transport, reversible, hypothetical reaction | Nitrosochloramphenicol [extracellular space] ⇌ Nitrosochloramphenicol [cytosol] | several | - | - | -
tNZP: Nitrazepam transport, reversible, hypothetical reaction | Nitrazepam, Benzalin, Neozepam [extracellular space] ⇌ Nitrazepam, Benzalin, Neozepam [cytosol] | several | - | - | -
CD2t6r: cadmium transport out via antiport, reversible | Cadmium [cytosol] + H+ [extracellular space] + potassium [extracellular space] ⇌ Cadmium [extracellular space] + H+ [cytosol] + potassium [cytosol] | several | - | SAG0167_RS116195 | -
Kt1r: potassium transport via uniport reversible (facilitated diffusion) | potassium [extracellular space] ⇌ potassium [cytosol] | several | - | - | -
Kt3: potassium proton antiporter irreversible | H+ [extracellular space] + potassium [cytosol] → H+ [cytosol] + potassium [extracellular space] | several | - | (SAG0167_RS113370 or SAG0167_RS113185) or (SAG0167_RS113180 or SAG0167_RS113375) | -
ZN2t4: Zinc transport out via antiport | H+ [extracellular space] + potassium [extracellular space] + Zinc [cytosol] ⇌ H+ [cytosol] + potassium [cytosol] + Zinc [extracellular space] | several | - | SAG0167_RS116195 | -
ZNabc: zinc transport via ABC system | ATP [cytosol] + H2O [cytosol] + Zinc [extracellular space] → ADP [cytosol] + H+ [cytosol] + phosphate [cytosol] + Zinc [cytosol] | several | 3.6.3.5 | unknown gene and SAG0167_RS115415 and SAG0167_RS115420 | -
CHLPHNCLte: beta-glucuronidase reaction product export Chloramphenicol | Chloramphenicol [cytosol] → Chloramphenicol [extracellular space] | several | - | - | -
tCAP: Chloramphenicol transport, reversible, hypothetical reaction | Chloramphenicol [extracellular space] ⇌ Chloramphenicol [cytosol] | several | - | - | -
Cuabc: Copper transport via ABC system | ATP [cytosol] + Cu2+ [extracellular space] + H2O [cytosol] → ADP [cytosol] + Cu2+ [cytosol] + H+ [cytosol] + phosphate [cytosol] | several | 3.6.3.4 | SAG0167_RS118980 | -
Cut1: Copper export via ATPase | ATP [cytosol] + Cu2+ [cytosol] + H2O [cytosol] → ADP [cytosol] + Cu2+ [extracellular space] + H+ [cytosol] + phosphate [cytosol] | several | 3.6.3, 3.6.3.4 | SAG0167_RS118980 | -
HST_3_GLCt2: Glucuronate transport in via proton symport Hesperetin 3-O-Glucuronide (Aglycone Of Hesperidin) | H+ [extracellular space] + Hesperetin 3-O-Glucuronide (Aglycone Of Hesperidin) [extracellular space] → H+ [cytosol] + Hesperetin 3-O-Glucuronide (Aglycone Of Hesperidin) [cytosol] | several | - | - | -
HST_3_GLCte: beta-glucuronidase reaction product export Hesperetin 3-O-Glucuronide (Aglycone Of Hesperidin) | Hesperetin 3-O-Glucuronide (Aglycone Of Hesperidin) [cytosol] → Hesperetin 3-O-Glucuronide (Aglycone Of Hesperidin) [extracellular space] | several | - | - | -
HST_7_GLCt2: Glucuronate transport in via proton symport Hesperetin 7-O-Glucuronide (Aglycone Of Hesperidin) | H+ [extracellular space] + Hesperetin 7-O-Glucuronide (Aglycone Of Hesperidin) [extracellular space] → H+ [cytosol] + Hesperetin 7-O-Glucuronide (Aglycone Of Hesperidin) [cytosol] | several | - | - | -
HST_7_GLCte: beta-glucuronidase reaction product export Hesperetin 7-O-Glucuronide (Aglycone Of Hesperidin) | Hesperetin 7-O-Glucuronide (Aglycone Of Hesperidin) [cytosol] → Hesperetin 7-O-Glucuronide (Aglycone Of Hesperidin) [extracellular space] | several | - | - | -
MG2abc: magnesium transport via ABC system | ATP [cytosol] + H2O [cytosol] + magnesium [extracellular space] → ADP [cytosol] + H+ [cytosol] + magnesium [cytosol] + phosphate [cytosol] | several | 3.6.3.2 | - | -
MGt5: magnesium transport in/out via permease (no H+) | magnesium [cytosol] ⇌ magnesium [extracellular space] | several | - | (WP_000812121.1 or QOR44_RS04195) or (SAG0167_RS112815 or SAG0167_RS113725 or SAG0167_RS116045) | -
RIBABCte: D-ribose transport out via ABC system | ATP [cytosol] + H2O [cytosol] + D-ribose [cytosol] → ADP [cytosol] + H+ [cytosol] + phosphate [cytosol] + D-ribose [extracellular space] | several | - | SAG0167_RS120165 and SAG0167_RS120155 and SAG0167_RS120160 and SAG0167_RS120150 | -
RIBabc: D-ribose transport via ABC system | ATP [cytosol] + H2O [cytosol] + D-ribose [extracellular space] → ADP [cytosol] + H+ [cytosol] + phosphate [cytosol] + D-ribose [cytosol] | several | 3.6.3.17 | SAG0167_RS120150 and SAG0167_RS120160 and SAG0167_RS120155 and SAG0167_RS120165 | -
TLF_A_M5t2: Glucuronate transport in via proton symport N-(2-Methyl-3-Chloro-5-Hydroxyphenyl)-Anthranilic Acid | H+ [extracellular space] + N-(2-Methyl-3-Chloro-5-Hydroxyphenyl)-Anthranilic Acid [extracellular space] → H+ [cytosol] + N-(2-Methyl-3-Chloro-5-Hydroxyphenyl)-Anthranilic Acid [cytosol] | several | - | - | -
TLF_A_M5te: beta-glucuronidase reaction product export N-(2-Methyl-3-Chloro-5-Hydroxyphenyl)-Anthranilic Acid | N-(2-Methyl-3-Chloro-5-Hydroxyphenyl)-Anthranilic Acid [cytosol] → N-(2-Methyl-3-Chloro-5-Hydroxyphenyl)-Anthranilic Acid [extracellular space] | several | - | - | -